# Metabolic pathways - Pseudomonas synxantha LBUM223 (part 1 of 10)
KEGG pathway pfb01100
Organism: Pseudomonas synxantha LBUM223 (Prokaryotes > Bacteria > other Gammaproteobacteria > Pseudomonas)
Derived from the reference map by orthology, which does not show that the pathway is active here.
Class: Pathway map

Fatty acid biosynthesis, elongation (module M00083, complete in this genome)
(1) Acetyl-[acyl-carrier protein] + Malonyl-[acyl-carrier protein] <=> Acetoacetyl-[acp]. Acetyl-[acyl-carrier protein] + Malonyl-[acyl-carrier protein] <=> Acetoacetyl-[acp] + CO2 + Acyl-carrier protein (R04355, EC 2.3.1.179, 2.3.1.41). Catalysed by 3-oxoacyl-[acyl-carrier-protein] synthase I: VO64_1449, VO64_3504; 3-oxoacyl-[acyl-carrier-protein] synthase II: VO64_0357, VO64_1549, VO64_3501.
(2) Acetoacetyl-[acp] <=> (3R)-3-Hydroxybutanoyl-[acyl-carrier protein]. (3R)-3-Hydroxybutanoyl-[acyl-carrier protein] + NADP+ <=> Acetoacetyl-[acp] + NADPH + H+ (R04533, EC 1.1.1.100). Catalysed by 3-oxoacyl-[acyl-carrier protein] reductase: VO64_0638, VO64_1108, VO64_1551, VO64_1682, VO64_3502, VO64_3728, VO64_4203, VO64_4204, VO64_4895.
(3) (3R)-3-Hydroxybutanoyl-[acyl-carrier protein] <=> But-2-enoyl-[acyl-carrier protein]. (3R)-3-Hydroxybutanoyl-[acyl-carrier protein] <=> But-2-enoyl-[acyl-carrier protein] + H2O (R04428, EC 4.2.1.59). Catalysed by 3-hydroxyacyl-[acyl-carrier protein] dehydratase / trans-2-decenoyl-[acyl-carrier protein] isomerase: VO64_1448; 3-hydroxyacyl-[acyl-carrier-protein] dehydratase: VO64_4440.
(4) But-2-enoyl-[acyl-carrier protein] <=> Butyryl-[acp]. Butyryl-[acp] + NAD+ <=> But-2-enoyl-[acyl-carrier protein] + NADH + H+ (R04429, EC 1.3.1.9). Catalysed by enoyl-[acyl-carrier protein] reductase / trans-2-enoyl-CoA reductase (NAD+): VO64_4743.
(5) Butyryl-[acp] + Malonyl-[acyl-carrier protein] <=> 3-Oxohexanoyl-[acp]. Butyryl-[acp] + Malonyl-[acyl-carrier protein] <=> 3-Oxohexanoyl-[acp] + CO2 + Acyl-carrier protein (R04952, EC 2.3.1.179, 2.3.1.41). Catalysed by 3-oxoacyl-[acyl-carrier-protein] synthase I: VO64_1449, VO64_3504; 3-oxoacyl-[acyl-carrier-protein] synthase II: VO64_0357, VO64_1549, VO64_3501.
(6) 3-Oxohexanoyl-[acp] <=> (3R)-3-Hydroxyhexanoyl-[acyl-carrier protein]. (3R)-3-Hydroxyhexanoyl-[acyl-carrier protein] + NADP+ <=> 3-Oxohexanoyl-[acp] + NADPH + H+ (R04953, EC 1.1.1.100). Catalysed by 3-oxoacyl-[acyl-carrier protein] reductase: VO64_0638, VO64_1108, VO64_1551, VO64_1682, VO64_3502, VO64_3728, VO64_4203, VO64_4204, VO64_4895.
(7) (3R)-3-Hydroxyhexanoyl-[acyl-carrier protein] <=> trans-Hex-2-enoyl-[acp]. (3R)-3-Hydroxyhexanoyl-[acyl-carrier protein] <=> trans-Hex-2-enoyl-[acp] + H2O (R04954, EC 4.2.1.59). Catalysed by 3-hydroxyacyl-[acyl-carrier protein] dehydratase / trans-2-decenoyl-[acyl-carrier protein] isomerase: VO64_1448; 3-hydroxyacyl-[acyl-carrier-protein] dehydratase: VO64_4440.
(8) trans-Hex-2-enoyl-[acp] <=> Hexanoyl-[acp]. Hexanoyl-[acp] + NAD+ <=> trans-Hex-2-enoyl-[acp] + NADH + H+ (R04955, EC 1.3.1.9). Catalysed by enoyl-[acyl-carrier protein] reductase / trans-2-enoyl-CoA reductase (NAD+): VO64_4743.
(9) Hexanoyl-[acp] + Malonyl-[acyl-carrier protein] <=> 3-Oxooctanoyl-[acp]. Hexanoyl-[acp] + Malonyl-[acyl-carrier protein] <=> 3-Oxooctanoyl-[acp] + CO2 + Acyl-carrier protein (R04957, EC 2.3.1.179, 2.3.1.41). Catalysed by 3-oxoacyl-[acyl-carrier-protein] synthase I: VO64_1449, VO64_3504; 3-oxoacyl-[acyl-carrier-protein] synthase II: VO64_0357, VO64_1549, VO64_3501.
(10) 3-Oxooctanoyl-[acp] <=> (3R)-3-Hydroxyoctanoyl-[acyl-carrier protein]. (3R)-3-Hydroxyoctanoyl-[acyl-carrier protein] + NADP+ <=> 3-Oxooctanoyl-[acp] + NADPH + H+ (R04536, EC 1.1.1.100). Catalysed by 3-oxoacyl-[acyl-carrier protein] reductase: VO64_0638, VO64_1108, VO64_1551, VO64_1682, VO64_3502, VO64_3728, VO64_4203, VO64_4204, VO64_4895.
(11) (3R)-3-Hydroxyoctanoyl-[acyl-carrier protein] <=> trans-Oct-2-enoyl-[acp]. (3R)-3-Hydroxyoctanoyl-[acyl-carrier protein] <=> trans-Oct-2-enoyl-[acp] + H2O (R04537, EC 4.2.1.59). Catalysed by 3-hydroxyacyl-[acyl-carrier protein] dehydratase / trans-2-decenoyl-[acyl-carrier protein] isomerase: VO64_1448; 3-hydroxyacyl-[acyl-carrier-protein] dehydratase: VO64_4440.
(12) trans-Oct-2-enoyl-[acp] <=> Octanoyl-[acp]. Octanoyl-[acp] + NAD+ <=> trans-Oct-2-enoyl-[acp] + NADH + H+ (R04958, EC 1.3.1.9). Catalysed by enoyl-[acyl-carrier protein] reductase / trans-2-enoyl-CoA reductase (NAD+): VO64_4743.
(13) Octanoyl-[acp] + Malonyl-[acyl-carrier protein] <=> 3-Oxodecanoyl-[acp]. Octanoyl-[acp] + Malonyl-[acyl-carrier protein] <=> 3-Oxodecanoyl-[acp] + CO2 + Acyl-carrier protein (R04960, EC 2.3.1.179, 2.3.1.41). Catalysed by 3-oxoacyl-[acyl-carrier-protein] synthase I: VO64_1449, VO64_3504; 3-oxoacyl-[acyl-carrier-protein] synthase II: VO64_0357, VO64_1549, VO64_3501.
(14) 3-Oxodecanoyl-[acp] <=> (3R)-3-Hydroxydecanoyl-[acyl-carrier protein]. (3R)-3-Hydroxydecanoyl-[acyl-carrier protein] + NADP+ <=> 3-Oxodecanoyl-[acp] + NADPH (R04534, EC 1.1.1.100). Catalysed by 3-oxoacyl-[acyl-carrier protein] reductase: VO64_0638, VO64_1108, VO64_1551, VO64_1682, VO64_3502, VO64_3728, VO64_4203, VO64_4204, VO64_4895.
(15) (3R)-3-Hydroxydecanoyl-[acyl-carrier protein] <=> trans-Dec-2-enoyl-[acp]. (3R)-3-Hydroxydecanoyl-[acyl-carrier protein] <=> trans-Dec-2-enoyl-[acp] + H2O (R04535, EC 4.2.1.59). Catalysed by 3-hydroxyacyl-[acyl-carrier protein] dehydratase / trans-2-decenoyl-[acyl-carrier protein] isomerase: VO64_1448; 3-hydroxyacyl-[acyl-carrier-protein] dehydratase: VO64_4440.
(16) trans-Dec-2-enoyl-[acp] <=> Decanoyl-[acp]. Decanoyl-[acp] + NAD+ <=> trans-Dec-2-enoyl-[acp] + NADH + H+ (R04961, EC 1.3.1.9). Catalysed by enoyl-[acyl-carrier protein] reductase / trans-2-enoyl-CoA reductase (NAD+): VO64_4743.
(17) Decanoyl-[acp] + Malonyl-[acyl-carrier protein] <=> 3-Oxododecanoyl-[acp]. Decanoyl-[acp] + Malonyl-[acyl-carrier protein] <=> 3-Oxododecanoyl-[acp] + CO2 + Acyl-carrier protein (R04963, EC 2.3.1.179, 2.3.1.41). Catalysed by 3-oxoacyl-[acyl-carrier-protein] synthase I: VO64_1449, VO64_3504; 3-oxoacyl-[acyl-carrier-protein] synthase II: VO64_0357, VO64_1549, VO64_3501.
(18) 3-Oxododecanoyl-[acp] <=> (3R)-3-Hydroxydodecanoyl-[acyl-carrier protein]. (3R)-3-Hydroxydodecanoyl-[acyl-carrier protein] + NADP+ <=> 3-Oxododecanoyl-[acp] + NADPH + H+ (R04964, EC 1.1.1.100). Catalysed by 3-oxoacyl-[acyl-carrier protein] reductase: VO64_0638, VO64_1108, VO64_1551, VO64_1682, VO64_3502, VO64_3728, VO64_4203, VO64_4204, VO64_4895.
(19) (3R)-3-Hydroxydodecanoyl-[acyl-carrier protein] <=> trans-Dodec-2-enoyl-[acp]. (3R)-3-Hydroxydodecanoyl-[acyl-carrier protein] <=> trans-Dodec-2-enoyl-[acp] + H2O (R04965, EC 4.2.1.59). Catalysed by 3-hydroxyacyl-[acyl-carrier protein] dehydratase / trans-2-decenoyl-[acyl-carrier protein] isomerase: VO64_1448; 3-hydroxyacyl-[acyl-carrier-protein] dehydratase: VO64_4440.
(20) trans-Dodec-2-enoyl-[acp] <=> Dodecanoyl-[acyl-carrier protein]. Dodecanoyl-[acyl-carrier protein] + NAD+ <=> trans-Dodec-2-enoyl-[acp] + NADH + H+ (R04724, EC 1.3.1.9). Catalysed by enoyl-[acyl-carrier protein] reductase / trans-2-enoyl-CoA reductase (NAD+): VO64_4743.
(21) Dodecanoyl-[acyl-carrier protein] + Malonyl-[acyl-carrier protein] <=> 3-Oxotetradecanoyl-[acp]. Dodecanoyl-[acyl-carrier protein] + Malonyl-[acyl-carrier protein] <=> 3-Oxotetradecanoyl-[acp] + CO2 + Acyl-carrier protein (R04726, EC 2.3.1.179, 2.3.1.41). Catalysed by 3-oxoacyl-[acyl-carrier-protein] synthase I: VO64_1449, VO64_3504; 3-oxoacyl-[acyl-carrier-protein] synthase II: VO64_0357, VO64_1549, VO64_3501.
(22) 3-Oxotetradecanoyl-[acp] <=> (3R)-3-Hydroxytetradecanoyl-[acyl-carrier protein]. (3R)-3-Hydroxytetradecanoyl-[acyl-carrier protein] + NADP+ <=> 3-Oxotetradecanoyl-[acp] + NADPH + H+ (R04566, EC 1.1.1.100). Catalysed by 3-oxoacyl-[acyl-carrier protein] reductase: VO64_0638, VO64_1108, VO64_1551, VO64_1682, VO64_3502, VO64_3728, VO64_4203, VO64_4204, VO64_4895.
(23) (3R)-3-Hydroxytetradecanoyl-[acyl-carrier protein] <=> trans-Tetradec-2-enoyl-[acp]. (3R)-3-Hydroxytetradecanoyl-[acyl-carrier protein] <=> trans-Tetradec-2-enoyl-[acp] + H2O (R04568, EC 4.2.1.59). Catalysed by 3-hydroxyacyl-[acyl-carrier protein] dehydratase / trans-2-decenoyl-[acyl-carrier protein] isomerase: VO64_1448; 3-hydroxyacyl-[acyl-carrier-protein] dehydratase: VO64_4440.
(24) trans-Tetradec-2-enoyl-[acp] <=> Tetradecanoyl-[acp]. Tetradecanoyl-[acp] + NAD+ <=> trans-Tetradec-2-enoyl-[acp] + NADH + H+ (R04966, EC 1.3.1.9). Catalysed by enoyl-[acyl-carrier protein] reductase / trans-2-enoyl-CoA reductase (NAD+): VO64_4743.
(25) Tetradecanoyl-[acp] + Malonyl-[acyl-carrier protein] <=> 3-Oxohexadecanoyl-[acp]. Tetradecanoyl-[acp] + Malonyl-[acyl-carrier protein] <=> 3-Oxohexadecanoyl-[acp] + CO2 + Acyl-carrier protein (R04968, EC 2.3.1.179, 2.3.1.41). Catalysed by 3-oxoacyl-[acyl-carrier-protein] synthase I: VO64_1449, VO64_3504; 3-oxoacyl-[acyl-carrier-protein] synthase II: VO64_0357, VO64_1549, VO64_3501.
(26) 3-Oxohexadecanoyl-[acp] <=> (3R)-3-Hydroxypalmitoyl-[acyl-carrier protein]. (3R)-3-Hydroxypalmitoyl-[acyl-carrier protein] + NADP+ <=> 3-Oxohexadecanoyl-[acp] + NADPH + H+ (R04543, EC 1.1.1.100). Catalysed by 3-oxoacyl-[acyl-carrier protein] reductase: VO64_0638, VO64_1108, VO64_1551, VO64_1682, VO64_3502, VO64_3728, VO64_4203, VO64_4204, VO64_4895.
(27) (3R)-3-Hydroxypalmitoyl-[acyl-carrier protein] <=> trans-Hexadec-2-enoyl-[acp]. (3R)-3-Hydroxypalmitoyl-[acyl-carrier protein] <=> trans-Hexadec-2-enoyl-[acp] + H2O (R04544, EC 4.2.1.59). Catalysed by 3-hydroxyacyl-[acyl-carrier protein] dehydratase / trans-2-decenoyl-[acyl-carrier protein] isomerase: VO64_1448; 3-hydroxyacyl-[acyl-carrier-protein] dehydratase: VO64_4440.
(28) trans-Hexadec-2-enoyl-[acp] <=> Hexadecanoyl-[acp]. Hexadecanoyl-[acp] + NAD+ <=> trans-Hexadec-2-enoyl-[acp] + NADH + H+ (R04969, EC 1.3.1.9). Catalysed by enoyl-[acyl-carrier protein] reductase / trans-2-enoyl-CoA reductase (NAD+): VO64_4743.

beta-Oxidation (module M00087, complete in this genome)
(1) Palmitoyl-CoA <=> trans-Hexadec-2-enoyl-CoA. Palmitoyl-CoA + FAD <=> trans-Hexadec-2-enoyl-CoA + FADH2 (R01279, EC 1.3.8.7, 1.3.8.8, 1.3.99.-). Catalysed by acyl-CoA dehydrogenase: VO64_0588, VO64_0965, VO64_4967; long-chain-acyl-CoA dehydrogenase: VO64_3922; acyl-CoA dehydrogenase: VO64_0639, VO64_1409.
(2) trans-Hexadec-2-enoyl-CoA <=> (S)-3-Hydroxyhexadecanoyl-CoA. (S)-3-Hydroxyhexadecanoyl-CoA <=> trans-Hexadec-2-enoyl-CoA + H2O (R04738, EC 4.2.1.17). Catalysed by enoyl-CoA hydratase: VO64_0263; 3-hydroxyacyl-CoA dehydrogenase / enoyl-CoA hydratase / 3-hydroxybutyryl-CoA epimerase: VO64_1506; 3-hydroxyacyl-CoA dehydrogenase / enoyl-CoA hydratase / 3-hydroxybutyryl-CoA epimerase / enoyl-CoA isomerase: VO64_4695.
(3) (S)-3-Hydroxyhexadecanoyl-CoA <=> 3-Oxopalmitoyl-CoA. (S)-3-Hydroxyhexadecanoyl-CoA + NAD+ <=> 3-Oxopalmitoyl-CoA + NADH + H+ (R04737, EC 1.1.1.35). Catalysed by 3-hydroxyacyl-CoA dehydrogenase / enoyl-CoA hydratase / 3-hydroxybutyryl-CoA epimerase: VO64_1506; 3-hydroxyacyl-CoA dehydrogenase / enoyl-CoA hydratase / 3-hydroxybutyryl-CoA epimerase / enoyl-CoA isomerase: VO64_4695.
(4) 3-Oxopalmitoyl-CoA <=> Tetradecanoyl-CoA + Acetyl-CoA. Tetradecanoyl-CoA + Acetyl-CoA <=> CoA + 3-Oxopalmitoyl-CoA (R03991, EC 2.3.1.16). Catalysed by acetyl-CoA acyltransferase: VO64_4696, VO64_5223.
(5) Tetradecanoyl-CoA <=> trans-Tetradec-2-enoyl-CoA. Tetradecanoyl-CoA + FAD <=> trans-Tetradec-2-enoyl-CoA + FADH2 (R03990, EC 1.3.8.7, 1.3.8.8, 1.3.99.-). Catalysed by acyl-CoA dehydrogenase: VO64_0588, VO64_0965, VO64_4967; long-chain-acyl-CoA dehydrogenase: VO64_3922; acyl-CoA dehydrogenase: VO64_0639, VO64_1409.
(6) trans-Tetradec-2-enoyl-CoA <=> (S)-3-Hydroxytetradecanoyl-CoA. (S)-3-Hydroxytetradecanoyl-CoA <=> trans-Tetradec-2-enoyl-CoA + H2O (R04740, EC 4.2.1.17). Catalysed by enoyl-CoA hydratase: VO64_0263; 3-hydroxyacyl-CoA dehydrogenase / enoyl-CoA hydratase / 3-hydroxybutyryl-CoA epimerase: VO64_1506; 3-hydroxyacyl-CoA dehydrogenase / enoyl-CoA hydratase / 3-hydroxybutyryl-CoA epimerase / enoyl-CoA isomerase: VO64_4695.
(7) (S)-3-Hydroxytetradecanoyl-CoA <=> 3-Oxotetradecanoyl-CoA. (S)-3-Hydroxytetradecanoyl-CoA + NAD+ <=> 3-Oxotetradecanoyl-CoA + NADH (R04739, EC 1.1.1.35). Catalysed by 3-hydroxyacyl-CoA dehydrogenase / enoyl-CoA hydratase / 3-hydroxybutyryl-CoA epimerase: VO64_1506; 3-hydroxyacyl-CoA dehydrogenase / enoyl-CoA hydratase / 3-hydroxybutyryl-CoA epimerase / enoyl-CoA isomerase: VO64_4695.
(8) 3-Oxotetradecanoyl-CoA <=> Lauroyl-CoA + Acetyl-CoA. Lauroyl-CoA + Acetyl-CoA <=> CoA + 3-Oxotetradecanoyl-CoA (R03858, EC 2.3.1.16). Catalysed by acetyl-CoA acyltransferase: VO64_4696, VO64_5223.
(9) Lauroyl-CoA <=> 2-trans-Dodecenoyl-CoA. Lauroyl-CoA + FAD <=> 2-trans-Dodecenoyl-CoA + FADH2 (R03857, EC 1.3.8.7, 1.3.8.8, 1.3.99.-). Catalysed by acyl-CoA dehydrogenase: VO64_0588, VO64_0965, VO64_4967; long-chain-acyl-CoA dehydrogenase: VO64_3922; acyl-CoA dehydrogenase: VO64_0639, VO64_1409.
(10) 2-trans-Dodecenoyl-CoA <=> (S)-3-Hydroxydodecanoyl-CoA. (S)-3-Hydroxydodecanoyl-CoA <=> 2-trans-Dodecenoyl-CoA + H2O (R04170, EC 4.2.1.17). Catalysed by enoyl-CoA hydratase: VO64_0263; 3-hydroxyacyl-CoA dehydrogenase / enoyl-CoA hydratase / 3-hydroxybutyryl-CoA epimerase: VO64_1506; 3-hydroxyacyl-CoA dehydrogenase / enoyl-CoA hydratase / 3-hydroxybutyryl-CoA epimerase / enoyl-CoA isomerase: VO64_4695.
(11) (S)-3-Hydroxydodecanoyl-CoA <=> 3-Oxododecanoyl-CoA. (S)-3-Hydroxydodecanoyl-CoA + NAD+ <=> 3-Oxododecanoyl-CoA + NADH + H+ (R04741, EC 1.1.1.35). Catalysed by 3-hydroxyacyl-CoA dehydrogenase / enoyl-CoA hydratase / 3-hydroxybutyryl-CoA epimerase: VO64_1506; 3-hydroxyacyl-CoA dehydrogenase / enoyl-CoA hydratase / 3-hydroxybutyryl-CoA epimerase / enoyl-CoA isomerase: VO64_4695.
(12) 3-Oxododecanoyl-CoA <=> Decanoyl-CoA + Acetyl-CoA. Decanoyl-CoA + Acetyl-CoA <=> CoA + 3-Oxododecanoyl-CoA (R04742, EC 2.3.1.16). Catalysed by acetyl-CoA acyltransferase: VO64_4696, VO64_5223.
(13) Decanoyl-CoA <=> trans-Dec-2-enoyl-CoA. Decanoyl-CoA + FAD <=> trans-Dec-2-enoyl-CoA + FADH2 (R04754, EC 1.3.8.7, 1.3.8.8, 1.3.99.-). Catalysed by acyl-CoA dehydrogenase: VO64_0588, VO64_0965, VO64_4967; long-chain-acyl-CoA dehydrogenase: VO64_3922; acyl-CoA dehydrogenase: VO64_0639, VO64_1409.
(14) trans-Dec-2-enoyl-CoA <=> (S)-Hydroxydecanoyl-CoA. (S)-Hydroxydecanoyl-CoA <=> trans-Dec-2-enoyl-CoA + H2O (R04744, EC 4.2.1.17). Catalysed by enoyl-CoA hydratase: VO64_0263; 3-hydroxyacyl-CoA dehydrogenase / enoyl-CoA hydratase / 3-hydroxybutyryl-CoA epimerase: VO64_1506; 3-hydroxyacyl-CoA dehydrogenase / enoyl-CoA hydratase / 3-hydroxybutyryl-CoA epimerase / enoyl-CoA isomerase: VO64_4695.
(15) (S)-Hydroxydecanoyl-CoA <=> 3-Oxodecanoyl-CoA. Reaction R04743. No gene is listed for this step.
(16) 3-Oxodecanoyl-CoA <=> Octanoyl-CoA + Acetyl-CoA. Octanoyl-CoA + Acetyl-CoA <=> CoA + 3-Oxodecanoyl-CoA (R03778, EC 2.3.1.16). Catalysed by acetyl-CoA acyltransferase: VO64_4696, VO64_5223.
(17) Octanoyl-CoA <=> trans-Oct-2-enoyl-CoA. Octanoyl-CoA + FAD <=> trans-Oct-2-enoyl-CoA + FADH2 (R03777, EC 1.3.8.7, 1.3.8.8, 1.3.99.-). Catalysed by acyl-CoA dehydrogenase: VO64_0588, VO64_0965, VO64_4967; long-chain-acyl-CoA dehydrogenase: VO64_3922; acyl-CoA dehydrogenase: VO64_0639, VO64_1409.
(18) trans-Oct-2-enoyl-CoA <=> (S)-3-Hydroxyoctanoyl-CoA. (S)-3-Hydroxyoctanoyl-CoA <=> trans-Oct-2-enoyl-CoA + H2O (R04746, EC 4.2.1.17). Catalysed by enoyl-CoA hydratase: VO64_0263; 3-hydroxyacyl-CoA dehydrogenase / enoyl-CoA hydratase / 3-hydroxybutyryl-CoA epimerase: VO64_1506; 3-hydroxyacyl-CoA dehydrogenase / enoyl-CoA hydratase / 3-hydroxybutyryl-CoA epimerase / enoyl-CoA isomerase: VO64_4695.
(19) (S)-3-Hydroxyoctanoyl-CoA <=> 3-Oxooctanoyl-CoA. (S)-3-Hydroxyoctanoyl-CoA + NAD+ <=> 3-Oxooctanoyl-CoA + NADH + H+ (R04745, EC 1.1.1.35). Catalysed by 3-hydroxyacyl-CoA dehydrogenase / enoyl-CoA hydratase / 3-hydroxybutyryl-CoA epimerase: VO64_1506; 3-hydroxyacyl-CoA dehydrogenase / enoyl-CoA hydratase / 3-hydroxybutyryl-CoA epimerase / enoyl-CoA isomerase: VO64_4695.
(20) 3-Oxooctanoyl-CoA <=> Hexanoyl-CoA + Acetyl-CoA. Hexanoyl-CoA + Acetyl-CoA <=> CoA + 3-Oxooctanoyl-CoA (R04747, EC 2.3.1.16). Catalysed by acetyl-CoA acyltransferase: VO64_4696, VO64_5223.
(21) Hexanoyl-CoA <=> trans-Hex-2-enoyl-CoA. Hexanoyl-CoA + FAD <=> trans-Hex-2-enoyl-CoA + FADH2 (R04751, EC 1.3.8.1, 1.3.8.7, 1.3.8.8, 1.3.99.-). Catalysed by butyryl-CoA dehydrogenase: VO64_0262; acyl-CoA dehydrogenase: VO64_0588, VO64_0965, VO64_4967; long-chain-acyl-CoA dehydrogenase: VO64_3922; acyl-CoA dehydrogenase: VO64_0639, VO64_1409.
(22) trans-Hex-2-enoyl-CoA <=> (S)-Hydroxyhexanoyl-CoA. (S)-Hydroxyhexanoyl-CoA <=> trans-Hex-2-enoyl-CoA + H2O (R04749, EC 4.2.1.17). Catalysed by enoyl-CoA hydratase: VO64_0263; 3-hydroxyacyl-CoA dehydrogenase / enoyl-CoA hydratase / 3-hydroxybutyryl-CoA epimerase: VO64_1506; 3-hydroxyacyl-CoA dehydrogenase / enoyl-CoA hydratase / 3-hydroxybutyryl-CoA epimerase / enoyl-CoA isomerase: VO64_4695.
(23) (S)-Hydroxyhexanoyl-CoA <=> 3-Oxohexanoyl-CoA. (S)-Hydroxyhexanoyl-CoA + NAD+ <=> 3-Oxohexanoyl-CoA + NADH + H+ (R04748, EC 1.1.1.35). Catalysed by 3-hydroxyacyl-CoA dehydrogenase / enoyl-CoA hydratase / 3-hydroxybutyryl-CoA epimerase: VO64_1506; 3-hydroxyacyl-CoA dehydrogenase / enoyl-CoA hydratase / 3-hydroxybutyryl-CoA epimerase / enoyl-CoA isomerase: VO64_4695.
(24) 3-Oxohexanoyl-CoA <=> Butanoyl-CoA + Acetyl-CoA. Acetyl-CoA + Butanoyl-CoA <=> CoA + 3-Oxohexanoyl-CoA (R01177, EC 2.3.1.16, 2.3.1.9). Catalysed by acetyl-CoA C-acetyltransferase: VO64_0261, VO64_0636, VO64_1507, VO64_3729, VO64_5328, VO64_5579; acetyl-CoA acyltransferase: VO64_4696, VO64_5223.
(25) Butanoyl-CoA <=> Crotonoyl-CoA. Butanoyl-CoA + FAD <=> FADH2 + Crotonoyl-CoA (R01175, EC 1.3.8.1, 1.3.8.7, 1.3.99.-). Catalysed by butyryl-CoA dehydrogenase: VO64_0262; acyl-CoA dehydrogenase: VO64_0588, VO64_0965, VO64_4967; acyl-CoA dehydrogenase: VO64_0639, VO64_1409.
(26) Crotonoyl-CoA <=> (S)-3-Hydroxybutanoyl-CoA. (S)-3-Hydroxybutanoyl-CoA <=> Crotonoyl-CoA + H2O (R03026, EC 4.2.1.17). Catalysed by enoyl-CoA hydratase: VO64_0263; 3-hydroxyacyl-CoA dehydrogenase / enoyl-CoA hydratase / 3-hydroxybutyryl-CoA epimerase: VO64_1506; 3-hydroxyacyl-CoA dehydrogenase / enoyl-CoA hydratase / 3-hydroxybutyryl-CoA epimerase / enoyl-CoA isomerase: VO64_4695.
(27) (S)-3-Hydroxybutanoyl-CoA <=> Acetoacetyl-CoA. (S)-3-Hydroxybutanoyl-CoA + NAD+ <=> Acetoacetyl-CoA + NADH + H+ (R01975, EC 1.1.1.35). Catalysed by 3-hydroxyacyl-CoA dehydrogenase / enoyl-CoA hydratase / 3-hydroxybutyryl-CoA epimerase: VO64_1506; 3-hydroxyacyl-CoA dehydrogenase / enoyl-CoA hydratase / 3-hydroxybutyryl-CoA epimerase / enoyl-CoA isomerase: VO64_4695.
(28) Acetoacetyl-CoA <=> Acetyl-CoA. 2 Acetyl-CoA <=> CoA + Acetoacetyl-CoA (R00238, EC 2.3.1.16, 2.3.1.9). Catalysed by acetyl-CoA C-acetyltransferase: VO64_0261, VO64_0636, VO64_1507, VO64_3729, VO64_5328, VO64_5579; acetyl-CoA acyltransferase: VO64_4696, VO64_5223.

Citrate cycle (TCA cycle, Krebs cycle) (module M00009, complete in this genome)
(1) Acetyl-CoA + Oxaloacetate <=> Citrate. Citrate + CoA <=> Acetyl-CoA + H2O + Oxaloacetate (R00351, EC 2.3.3.1, 2.3.3.5). Catalysed by citrate synthase: VO64_1472; 2-methylcitrate synthase: VO64_4908.
(2) Citrate <=> Isocitrate. Citrate <=> cis-Aconitate + H2O (R01325, EC 4.2.1.3). Catalysed by aconitate hydratase 2 / 2-methylisocitrate dehydratase: VO64_0600; aconitate hydratase A / 2-methylisocitrate dehydratase: VO64_4683. Then: Isocitrate <=> cis-Aconitate + H2O (R01900, EC 4.2.1.3). Catalysed by aconitate hydratase 2 / 2-methylisocitrate dehydratase: VO64_0600; aconitate hydratase A / 2-methylisocitrate dehydratase: VO64_4683. Alternatively: Citrate <=> Isocitrate (R01324, EC 4.2.1.3). Catalysed by aconitate hydratase 2 / 2-methylisocitrate dehydratase: VO64_0600; aconitate hydratase A / 2-methylisocitrate dehydratase: VO64_4683.
(3) Isocitrate <=> 2-Oxoglutarate. Isocitrate + NADP+ <=> Oxalosuccinate + NADPH + H+ (R01899, EC 1.1.1.42). Catalysed by isocitrate dehydrogenase: VO64_0898, VO64_0899. Then: Oxalosuccinate <=> 2-Oxoglutarate + CO2 (R00268, EC 1.1.1.42). Catalysed by isocitrate dehydrogenase: VO64_0898, VO64_0899. Alternatively: Isocitrate + NADP+ <=> 2-Oxoglutarate + CO2 + NADPH + H+ (R00267, EC 1.1.1.42). Catalysed by isocitrate dehydrogenase: VO64_0898, VO64_0899.
(4) 2-Oxoglutarate + Enzyme N6-(lipoyl)lysine => [Dihydrolipoyllysine-residue succinyltransferase] S-succinyldihydrolipoyllysine. 2-Oxoglutarate + Thiamin diphosphate <=> 3-Carboxy-1-hydroxypropyl-ThPP + CO2 (R00621, EC 1.2.4.2). Catalysed by 2-oxoglutarate dehydrogenase E1 component: VO64_1467. Then: 3-Carboxy-1-hydroxypropyl-ThPP + Enzyme N6-(lipoyl)lysine <=> [Dihydrolipoyllysine-residue succinyltransferase] S-succinyldihydrolipoyllysine + Thiamin diphosphate (R03316, EC 1.2.4.2). Catalysed by 2-oxoglutarate dehydrogenase E1 component: VO64_1467. Alternatively: 2-Oxoglutarate + Enzyme N6-(lipoyl)lysine <=> [Dihydrolipoyllysine-residue succinyltransferase] S-succinyldihydrolipoyllysine + CO2 (R01700, EC 1.2.4.2). Catalysed by 2-oxoglutarate dehydrogenase E1 component: VO64_1467.
(5) [Dihydrolipoyllysine-residue succinyltransferase] S-succinyldihydrolipoyllysine => Succinyl-CoA + Enzyme N6-(dihydrolipoyl)lysine. Succinyl-CoA + Enzyme N6-(dihydrolipoyl)lysine <=> CoA + [Dihydrolipoyllysine-residue succinyltransferase] S-succinyldihydrolipoyllysine (R02570, EC 2.3.1.61). Catalysed by 2-oxoglutarate dehydrogenase E2 component (dihydrolipoamide succinyltransferase): VO64_1466.
(6) Enzyme N6-(dihydrolipoyl)lysine <=> Enzyme N6-(lipoyl)lysine. Enzyme N6-(dihydrolipoyl)lysine + NAD+ <=> Enzyme N6-(lipoyl)lysine + NADH + H+ (R07618, EC 1.8.1.4). Catalysed by dihydrolipoyl dehydrogenase: VO64_1048, VO64_1465.
(7) Succinyl-CoA <=> Succinate. ATP + Succinate + CoA <=> ADP + Orthophosphate + Succinyl-CoA (R00405, EC 6.2.1.5). Catalysed by succinyl-CoA synthetase alpha subunit: VO64_1463; succinyl-CoA synthetase beta subunit: VO64_1464. Alternatively: Succinyl-CoA + Acetate <=> Acetyl-CoA + Succinate (R10343, EC 2.8.3.18). Catalysed by succinyl-CoA:acetate CoA-transferase: VO64_3158.
(8) Succinate <=> Fumarate. Quinone + Succinate <=> Hydroquinone + Fumarate (R02164, EC 1.3.5.1). Catalysed by succinate dehydrogenase flavoprotein subunit: VO64_1469; succinate dehydrogenase iron-sulfur subunit: VO64_1468; succinate dehydrogenase cytochrome b subunit: VO64_1471; succinate dehydrogenase membrane anchor subunit: VO64_1470.
(9) Fumarate <=> (S)-Malate. (S)-Malate <=> Fumarate + H2O (R01082, EC 4.2.1.2). Catalysed by fumarate hydratase, class I: VO64_1828; fumarate hydratase, class II: VO64_3956, VO64_5225.
(10) (S)-Malate <=> Oxaloacetate. (S)-Malate + Quinone <=> Oxaloacetate + Hydroquinone (R00361, EC 1.1.5.4). Catalysed by malate dehydrogenase (quinone): VO64_3986, VO64_4735.

Tetrahydrofolate biosynthesis, GTP => THF (module M00126, complete in this genome)
(1) GTP <=> Formamidopyrimidine nucleoside triphosphate. GTP + H2O <=> Formamidopyrimidine nucleoside triphosphate (R00428, EC 3.5.4.16). Catalysed by GTP cyclohydrolase IA: VO64_1998, VO64_5187; GTP cyclohydrolase IB: VO64_2991.
(2) Formamidopyrimidine nucleoside triphosphate <=> 2,5-Diaminopyrimidine nucleoside triphosphate. Formamidopyrimidine nucleoside triphosphate + H2O <=> 2,5-Diaminopyrimidine nucleoside triphosphate + Formate (R05046, EC 3.5.4.16). Catalysed by GTP cyclohydrolase IA: VO64_1998, VO64_5187; GTP cyclohydrolase IB: VO64_2991.
(3) 2,5-Diaminopyrimidine nucleoside triphosphate <=> 2,5-Diamino-6-(5'-triphosphoryl-3',4'-trihydroxy-2'-oxopentyl)-amino-4-oxopyrimidine (R05048, EC 3.5.4.16). Catalysed by GTP cyclohydrolase IA: VO64_1998, VO64_5187; GTP cyclohydrolase IB: VO64_2991.
(4) 2,5-Diamino-6-(5'-triphosphoryl-3',4'-trihydroxy-2'-oxopentyl)-amino-4-oxopyrimidine <=> 7,8-Dihydroneopterin 3'-triphosphate. 7,8-Dihydroneopterin 3'-triphosphate + H2O <=> 2,5-Diamino-6-(5'-triphosphoryl-3',4'-trihydroxy-2'-oxopentyl)-amino-4-oxopyrimidine (R04639, EC 3.5.4.16). Catalysed by GTP cyclohydrolase IA: VO64_1998, VO64_5187; GTP cyclohydrolase IB: VO64_2991.
(5) 7,8-Dihydroneopterin 3'-triphosphate <=> Dihydroneopterin phosphate. Reaction R04638. No gene is listed for this step.
(6) Dihydroneopterin phosphate <=> 7,8-Dihydroneopterin. Reaction R04621. No gene is listed for this step.
* Alternative to steps 5-6: 7,8-Dihydroneopterin 3'-triphosphate <=> 7,8-Dihydroneopterin. 7,8-Dihydroneopterin 3'-triphosphate + 3 H2O <=> 7,8-Dihydroneopterin + 3 Orthophosphate (R04620, EC 3.1.3.1). Catalysed by alkaline phosphatase D: VO64_1413, VO64_3885.
(7) 7,8-Dihydroneopterin <=> 6-(Hydroxymethyl)-7,8-dihydropterin. 7,8-Dihydroneopterin <=> Glycolaldehyde + 6-(Hydroxymethyl)-7,8-dihydropterin (R03504, EC 4.1.2.25). Catalysed by 7,8-dihydroneopterin aldolase/epimerase/oxygenase: VO64_2474.
(8) 6-(Hydroxymethyl)-7,8-dihydropterin <=> 6-Hydroxymethyl-7,8-dihydropterin diphosphate. ATP + 6-(Hydroxymethyl)-7,8-dihydropterin <=> AMP + 6-Hydroxymethyl-7,8-dihydropterin diphosphate (R03503, EC 2.7.6.3). Catalysed by 2-amino-4-hydroxy-6-hydroxymethyldihydropteridine diphosphokinase: VO64_2082, VO64_2473.
(9) From the product of step 7: 6-(Hydroxymethyl)-7,8-dihydropterin <=> Dihydropteroate. 6-(Hydroxymethyl)-7,8-dihydropterin + 4-Aminobenzoate <=> Dihydropteroate + H2O (R03066, EC 2.5.1.15). Catalysed by dihydropteroate synthase: VO64_2102.
(10) From the product of step 8: 6-Hydroxymethyl-7,8-dihydropterin diphosphate <=> Dihydropteroate. 6-Hydroxymethyl-7,8-dihydropterin diphosphate + 4-Aminobenzoate <=> Diphosphate + Dihydropteroate (R03067, EC 2.5.1.15). Catalysed by dihydropteroate synthase: VO64_2102.
(11) Dihydropteroate <=> Dihydrofolate. ATP + Dihydropteroate + L-Glutamate <=> ADP + Orthophosphate + Dihydrofolate (R02237, EC 6.3.2.12, 6.3.2.17). Catalysed by dihydrofolate synthase / folylpolyglutamate synthase: VO64_1264.
(12) Dihydrofolate <=> Tetrahydrofolate. Tetrahydrofolate + NAD+ <=> Dihydrofolate + NADH + H+ (R00936, EC 1.5.1.3). Catalysed by dihydrofolate reductase: VO64_2687; dihydromonapterin reductase / dihydrofolate reductase: VO64_1997. Alternatively: Tetrahydrofolate + NADP+ <=> Dihydrofolate + NADPH + H+ (R00939, EC 1.5.1.3). Catalysed by dihydrofolate reductase: VO64_2687; dihydromonapterin reductase / dihydrofolate reductase: VO64_1997.

De novo purine biosynthesis, PRPP + glutamine => IMP (module M00048, complete in this genome)
(1) 5-Phospho-alpha-D-ribose 1-diphosphate + L-Glutamine <=> 5-Phosphoribosylamine. 5-Phosphoribosylamine + Diphosphate + L-Glutamate <=> L-Glutamine + 5-Phospho-alpha-D-ribose 1-diphosphate + H2O (R01072, EC 2.4.2.14). Catalysed by amidophosphoribosyltransferase: VO64_1261.
(2) 5-Phosphoribosylamine <=> 5'-Phosphoribosylglycinamide. ATP + 5-Phosphoribosylamine + Glycine <=> ADP + Orthophosphate + 5'-Phosphoribosylglycinamide (R04144, EC 6.3.4.13). Catalysed by phosphoribosylamine---glycine ligase: VO64_3686.
(3) 5'-Phosphoribosylglycinamide <=> 5'-Phosphoribosyl-N-formylglycinamide. 10-Formyltetrahydrofolate + 5'-Phosphoribosylglycinamide <=> Tetrahydrofolate + 5'-Phosphoribosyl-N-formylglycinamide (R04325, EC 2.1.2.2). Catalysed by phosphoribosylglycinamide formyltransferase 1: VO64_5036. Alternatively: Formate + ATP + 5'-Phosphoribosylglycinamide <=> ADP + Orthophosphate + 5'-Phosphoribosyl-N-formylglycinamide (R06974, EC 6.3.1.21). Catalysed by phosphoribosylglycinamide formyltransferase 2: VO64_1893.
(4) 5'-Phosphoribosyl-N-formylglycinamide <=> 2-(Formamido)-N1-(5'-phosphoribosyl)acetamidine. ATP + 5'-Phosphoribosyl-N-formylglycinamide + L-Glutamine + H2O <=> ADP + Orthophosphate + 2-(Formamido)-N1-(5'-phosphoribosyl)acetamidine + L-Glutamate (R04463, EC 6.3.5.3). Catalysed by phosphoribosylformylglycinamidine synthase: VO64_1907.
(5) 2-(Formamido)-N1-(5'-phosphoribosyl)acetamidine <=> Aminoimidazole ribotide. ATP + 2-(Formamido)-N1-(5'-phosphoribosyl)acetamidine <=> ADP + Orthophosphate + Aminoimidazole ribotide (R04208, EC 6.3.3.1). Catalysed by phosphoribosylformylglycinamidine cyclo-ligase: VO64_5037.
(6) Aminoimidazole ribotide <=> 5-Carboxyamino-1-(5-phospho-D-ribosyl)imidazole. ATP + Aminoimidazole ribotide + HCO3- <=> ADP + Orthophosphate + 5-Carboxyamino-1-(5-phospho-D-ribosyl)imidazole (R07404, EC 6.3.4.18). Catalysed by 5-(carboxyamino)imidazole ribonucleotide synthase: VO64_2948.
